Exchange/demand reaction in Bacillus atrophaeus DJHJ8
Subsystem of AGORA2 Bacillus atrophaeus DJHJ8, a genome-scale metabolic model of Bacillus atrophaeus DJHJ8, version 2.01. It holds 163 reactions and 118 genes.

- ATP + H2O -> ADP + H+ + phosphate in the cytosol. Demand for ATP, Cytosolic, no gene assigned.
- -> DNA replication in the cytosol. DNA replication, encoded by Bacillus_atrophaeus_DJHJ8__.RAST.CDS.2695 and Bacillus_atrophaeus_DJHJ8__.RAST.CDS.185 and Bacillus_atrophaeus_DJHJ8__.RAST.CDS.211 and Bacillus_atrophaeus_DJHJ8__.RAST.CDS.2690 and Bacillus_atrophaeus_DJHJ8__.RAST.CDS.2689 and unknown gene and Bacillus_atrophaeus_DJHJ8__.RAST.CDS.4210 and Bacillus_atrophaeus_DJHJ8__.RAST.CDS.3228 and Bacillus_atrophaeus_DJHJ8__.RAST.CDS.3192 and Bacillus_atrophaeus_DJHJ8__.RAST.CDS.4079 and Bacillus_atrophaeus_DJHJ8__.RAST.CDS.2978 and Bacillus_atrophaeus_DJHJ8__.RAST.CDS.4078 and (Bacillus_atrophaeus_DJHJ8__.RAST.CDS.2671 or Bacillus_atrophaeus_DJHJ8__.RAST.CDS.2162) and Bacillus_atrophaeus_DJHJ8__.RAST.CDS.4308 and Bacillus_atrophaeus_DJHJ8__.RAST.CDS.1465 and Bacillus_atrophaeus_DJHJ8__.RAST.CDS.1466 and Bacillus_atrophaeus_DJHJ8__.RAST.CDS.2934 and Bacillus_atrophaeus_DJHJ8__.RAST.CDS.1130 and Bacillus_atrophaeus_DJHJ8__.RAST.CDS.2977 and Bacillus_atrophaeus_DJHJ8__.RAST.CDS.1152 and Bacillus_atrophaeus_DJHJ8__.RAST.CDS.1170 and Bacillus_atrophaeus_DJHJ8__.RAST.CDS.2694 and Bacillus_atrophaeus_DJHJ8__.RAST.CDS.1541.
- -> Protein biosynthesis in the cytosol. Protein biosynthesis, encoded by Bacillus_atrophaeus_DJHJ8__.RAST.CDS.4226 and Bacillus_atrophaeus_DJHJ8__.RAST.CDS.4247 and Bacillus_atrophaeus_DJHJ8__.RAST.CDS.4260 and Bacillus_atrophaeus_DJHJ8__.RAST.CDS.4242 and Bacillus_atrophaeus_DJHJ8__.RAST.CDS.1157 and Bacillus_atrophaeus_DJHJ8__.RAST.CDS.4252 and Bacillus_atrophaeus_DJHJ8__.RAST.CDS.3382 and Bacillus_atrophaeus_DJHJ8__.RAST.CDS.4256 and Bacillus_atrophaeus_DJHJ8__.RAST.CDS.4227 and Bacillus_atrophaeus_DJHJ8__.RAST.CDS.4283 and Bacillus_atrophaeus_DJHJ8__.RAST.CDS.4266 and Bacillus_atrophaeus_DJHJ8__.RAST.CDS.4174 and Bacillus_atrophaeus_DJHJ8__.RAST.CDS.2672 and Bacillus_atrophaeus_DJHJ8__.RAST.CDS.2670 and Bacillus_atrophaeus_DJHJ8__.RAST.CDS.4255 and Bacillus_atrophaeus_DJHJ8__.RAST.CDS.2888 and Bacillus_atrophaeus_DJHJ8__.RAST.CDS.4234 and Bacillus_atrophaeus_DJHJ8__.RAST.CDS.2619 and Bacillus_atrophaeus_DJHJ8__.RAST.CDS.224 and Bacillus_atrophaeus_DJHJ8__.RAST.CDS.4273 and Bacillus_atrophaeus_DJHJ8__.RAST.CDS.4249 and Bacillus_atrophaeus_DJHJ8__.RAST.CDS.3367 and (Bacillus_atrophaeus_DJHJ8__.RAST.CDS.2248 or Bacillus_atrophaeus_DJHJ8__.RAST.CDS.31) and Bacillus_atrophaeus_DJHJ8__.RAST.CDS.3197 and Bacillus_atrophaeus_DJHJ8__.RAST.CDS.4158 and (Bacillus_atrophaeus_DJHJ8__.RAST.CDS.3747 or Bacillus_atrophaeus_DJHJ8__.RAST.CDS.592 or Bacillus_atrophaeus_DJHJ8__.RAST.CDS.3746) and Bacillus_atrophaeus_DJHJ8__.RAST.CDS.3213 and Bacillus_atrophaeus_DJHJ8__.RAST.CDS.4203 and Bacillus_atrophaeus_DJHJ8__.RAST.CDS.4286 and Bacillus_atrophaeus_DJHJ8__.RAST.CDS.4257 and Bacillus_atrophaeus_DJHJ8__.RAST.CDS.223 and Bacillus_atrophaeus_DJHJ8__.RAST.CDS.73 and Bacillus_atrophaeus_DJHJ8__.RAST.CDS.3298 and Bacillus_atrophaeus_DJHJ8__.RAST.CDS.149 and (Bacillus_atrophaeus_DJHJ8__.RAST.CDS.231 or Bacillus_atrophaeus_DJHJ8__.RAST.CDS.4071) and Bacillus_atrophaeus_DJHJ8__.RAST.CDS.3196 and Bacillus_atrophaeus_DJHJ8__.RAST.CDS.1227 and (Bacillus_atrophaeus_DJHJ8__.RAST.CDS.2388 or Bacillus_atrophaeus_DJHJ8__.RAST.CDS.134) and unknown gene and Bacillus_atrophaeus_DJHJ8__.RAST.CDS.4246 and Bacillus_atrophaeus_DJHJ8__.RAST.CDS.4251 and Bacillus_atrophaeus_DJHJ8__.RAST.CDS.4302 and Bacillus_atrophaeus_DJHJ8__.RAST.CDS.4274 and Bacillus_atrophaeus_DJHJ8__.RAST.CDS.1132 and Bacillus_atrophaeus_DJHJ8__.RAST.CDS.4253 and (Bacillus_atrophaeus_DJHJ8__.RAST.CDS.320 or Bacillus_atrophaeus_DJHJ8__.RAST.CDS.4248) and (Bacillus_atrophaeus_DJHJ8__.RAST.CDS.3050 or Bacillus_atrophaeus_DJHJ8__.RAST.CDS.3161 or Bacillus_atrophaeus_DJHJ8__.RAST.CDS.4278) and Bacillus_atrophaeus_DJHJ8__.RAST.CDS.1140 and Bacillus_atrophaeus_DJHJ8__.RAST.CDS.4232 and Bacillus_atrophaeus_DJHJ8__.RAST.CDS.4250 and Bacillus_atrophaeus_DJHJ8__.RAST.CDS.4262 and Bacillus_atrophaeus_DJHJ8__.RAST.CDS.1208 and Bacillus_atrophaeus_DJHJ8__.RAST.CDS.1162 and Bacillus_atrophaeus_DJHJ8__.RAST.CDS.4072 and Bacillus_atrophaeus_DJHJ8__.RAST.CDS.251 and Bacillus_atrophaeus_DJHJ8__.RAST.CDS.2276 and Bacillus_atrophaeus_DJHJ8__.RAST.CDS.4272 and Bacillus_atrophaeus_DJHJ8__.RAST.CDS.4235 and Bacillus_atrophaeus_DJHJ8__.RAST.CDS.4244 and Bacillus_atrophaeus_DJHJ8__.RAST.CDS.3315 and Bacillus_atrophaeus_DJHJ8__.RAST.CDS.4258 and Bacillus_atrophaeus_DJHJ8__.RAST.CDS.1065 and Bacillus_atrophaeus_DJHJ8__.RAST.CDS.3227 and Bacillus_atrophaeus_DJHJ8__.RAST.CDS.214 and Bacillus_atrophaeus_DJHJ8__.RAST.CDS.4236 and Bacillus_atrophaeus_DJHJ8__.RAST.CDS.3369 and Bacillus_atrophaeus_DJHJ8__.RAST.CDS.2688 and Bacillus_atrophaeus_DJHJ8__.RAST.CDS.3316 and Bacillus_atrophaeus_DJHJ8__.RAST.CDS.4267 and Bacillus_atrophaeus_DJHJ8__.RAST.CDS.4070 and Bacillus_atrophaeus_DJHJ8__.RAST.CDS.4243 and Bacillus_atrophaeus_DJHJ8__.RAST.CDS.4261 and Bacillus_atrophaeus_DJHJ8__.RAST.CDS.1102 and Bacillus_atrophaeus_DJHJ8__.RAST.CDS.4254 and Bacillus_atrophaeus_DJHJ8__.RAST.CDS.4245 and Bacillus_atrophaeus_DJHJ8__.RAST.CDS.4259 and Bacillus_atrophaeus_DJHJ8__.RAST.CDS.252.
- -> RNA transcription in the cytosol. RNA transcription, encoded by Bacillus_atrophaeus_DJHJ8__.RAST.CDS.2607 and Bacillus_atrophaeus_DJHJ8__.RAST.CDS.2606 and Bacillus_atrophaeus_DJHJ8__.RAST.CDS.1151 and Bacillus_atrophaeus_DJHJ8__.RAST.CDS.4269 and unknown gene and Bacillus_atrophaeus_DJHJ8__.RAST.CDS.1161 and Bacillus_atrophaeus_DJHJ8__.RAST.CDS.3191 and unknown gene and Bacillus_atrophaeus_DJHJ8__.RAST.CDS.4270 and Bacillus_atrophaeus_DJHJ8__.RAST.CDS.1219 and Bacillus_atrophaeus_DJHJ8__.RAST.CDS.2897 and Bacillus_atrophaeus_DJHJ8__.RAST.CDS.2687 and Bacillus_atrophaeus_DJHJ8__.RAST.CDS.4233.
Boundary reactions, cytosol, leaves the system: 2-(Hydroxymethyl)phenol; 4-Hydroxy-benzyl alcohol; 5-deoxyribose; 5-Methylthio-D-ribose; Hydroquinone; Biotin.
Boundary reactions, cytosol, both ways: 4,5-dihydroxy-2,3-pentanedione; Produced biomass; Peptidoglycan polymer (n-1 subunits).
Boundary reactions, extracellular space, both ways: meso-2,6-Diaminoheptanedioate; 2-Dehydro-3-deoxy-D-gluconate; 4-Aminobutanoate; L-cysteate(1-); Acetate; N-acetyl-D-glucosamine; (R)-Acetoin; Adenosylcobalamin; 2-Oxoglutarate; D-alanine; L-alanyl-L-aspartate; L-alanyl-L-glutamine; L-alanyl-L-glutamate; L-alanylglycine; L-alanyl-L-histidine; L-alanyl-L-leucine; L-alanyl-L-threonine; Allantoin; L-arabinose; Arabinotriose; Arbutin; L-arginine; Arsenobetaine; L-asparagine; arsenite; arsenate; L-aspartate; (R)-3-hydroxybutyrate; Biotin; butanesulfonate; benzoate; Benzamide; calcium(2+); Cob(I)alamin; Cob(II)alamin; Cadmium; cellobiose; L-cysteinylglycine; Choline; Choline sulfate; Citrate; Chloride; Carbon dioxide; Co2+; L-Carnitine; chromate; cytosine; crotonobetaine; Cu2+; Dextrin; 2-deoxy-D-ribose; ethanesulfonate; Fe2+; Fe3+; Ferrichrome; Formate; D-Fructose; Fumarate; D-Galactose; D-Galactarate; galactitol; D-Glucosamine; gamma-butyrobetaine; glycolaldehyde; D-glucose; D-gluconate; D-glucarate(2-); L-glutamine; L-glutamate; Glycine; Glycyl-L-asparagine; Glycyl-L-aspartate; glycine betaine; Glycerol; Glycerol 3-phosphate; Gly-Cys; Glycyl-L-glutamine; Glycyl-L-glutamate; Glycylleucine; Glycyl-L-methionine; Glycylphenylalanine; Glycylproline; Glycyl-L-tyrosine; proton; Water; hexanesulfonate; Hg2+; Hypoxanthine; L-isoleucine; myo-inositol; Isethionic acid; potassium; L-lactate; Lactose; L-leucine; L-lysine; L-malate; Maltose; Maltohexaose; maltotriose; D-Mannose; mannotriose (beta-1,4); Melibiose; D-Methionine; L-methionine; L-methionyl-L-alanine; L-methionine-R-sulfoxide; L-Methionine Sulfoxide; magnesium; Mn2+; D-Mannitol; Molybdate; 3-(n-Morpholino)Propanesulfonic Acid; methanesulfonate; Sodium; Ammonium; Nitrite; Nitrate; O2; octadecanoate (n-C18:0); Ornithine; oxalate(2-); Lead; Protoheme; hydrogenphosphate; Diphosphate; L-proline; D-ribose; Riboflavin; Salicin; D-glucitol; L-Sorbitol (iMM904); D-serine; L-serine; sulfate; starch, structure 1 (1,6-{7[1,4-Glc], 4[1,4-Glc]}); starch, structure 2 (1,6-{2[1,4-Glc], [1,4-Glc]}); Stachyose; Succinate; Sucrose; sulfoacetate; Taurine; Thiamin; Trehalose; L-tryptophan; uracil; L-valine; Xanthine; aldehydo-D-xylose; Zinc.

Genes: Bacillus_atrophaeus_DJHJ8__.RAST.CDS.2695, Bacillus_atrophaeus_DJHJ8__.RAST.CDS.185, Bacillus_atrophaeus_DJHJ8__.RAST.CDS.211, Bacillus_atrophaeus_DJHJ8__.RAST.CDS.2690, Bacillus_atrophaeus_DJHJ8__.RAST.CDS.2689, Bacillus_atrophaeus_DJHJ8__.RAST.CDS.4210, Bacillus_atrophaeus_DJHJ8__.RAST.CDS.3228, Bacillus_atrophaeus_DJHJ8__.RAST.CDS.3192, Bacillus_atrophaeus_DJHJ8__.RAST.CDS.4079, Bacillus_atrophaeus_DJHJ8__.RAST.CDS.2978, Bacillus_atrophaeus_DJHJ8__.RAST.CDS.4078, Bacillus_atrophaeus_DJHJ8__.RAST.CDS.2671, Bacillus_atrophaeus_DJHJ8__.RAST.CDS.2162, Bacillus_atrophaeus_DJHJ8__.RAST.CDS.4308, Bacillus_atrophaeus_DJHJ8__.RAST.CDS.1465, Bacillus_atrophaeus_DJHJ8__.RAST.CDS.1466, Bacillus_atrophaeus_DJHJ8__.RAST.CDS.2934, Bacillus_atrophaeus_DJHJ8__.RAST.CDS.1130, Bacillus_atrophaeus_DJHJ8__.RAST.CDS.2977, Bacillus_atrophaeus_DJHJ8__.RAST.CDS.1152, Bacillus_atrophaeus_DJHJ8__.RAST.CDS.1170, Bacillus_atrophaeus_DJHJ8__.RAST.CDS.2694, Bacillus_atrophaeus_DJHJ8__.RAST.CDS.1541, Bacillus_atrophaeus_DJHJ8__.RAST.CDS.4226, Bacillus_atrophaeus_DJHJ8__.RAST.CDS.4247, Bacillus_atrophaeus_DJHJ8__.RAST.CDS.4260, Bacillus_atrophaeus_DJHJ8__.RAST.CDS.4242, Bacillus_atrophaeus_DJHJ8__.RAST.CDS.1157, Bacillus_atrophaeus_DJHJ8__.RAST.CDS.4252, Bacillus_atrophaeus_DJHJ8__.RAST.CDS.3382, Bacillus_atrophaeus_DJHJ8__.RAST.CDS.4256, Bacillus_atrophaeus_DJHJ8__.RAST.CDS.4227, Bacillus_atrophaeus_DJHJ8__.RAST.CDS.4283, Bacillus_atrophaeus_DJHJ8__.RAST.CDS.4266, Bacillus_atrophaeus_DJHJ8__.RAST.CDS.4174, Bacillus_atrophaeus_DJHJ8__.RAST.CDS.2672, Bacillus_atrophaeus_DJHJ8__.RAST.CDS.2670, Bacillus_atrophaeus_DJHJ8__.RAST.CDS.4255, Bacillus_atrophaeus_DJHJ8__.RAST.CDS.2888, Bacillus_atrophaeus_DJHJ8__.RAST.CDS.4234, Bacillus_atrophaeus_DJHJ8__.RAST.CDS.2619, Bacillus_atrophaeus_DJHJ8__.RAST.CDS.224, Bacillus_atrophaeus_DJHJ8__.RAST.CDS.4273, Bacillus_atrophaeus_DJHJ8__.RAST.CDS.4249, Bacillus_atrophaeus_DJHJ8__.RAST.CDS.3367, Bacillus_atrophaeus_DJHJ8__.RAST.CDS.2248, Bacillus_atrophaeus_DJHJ8__.RAST.CDS.31, Bacillus_atrophaeus_DJHJ8__.RAST.CDS.3197, Bacillus_atrophaeus_DJHJ8__.RAST.CDS.4158, Bacillus_atrophaeus_DJHJ8__.RAST.CDS.3747, Bacillus_atrophaeus_DJHJ8__.RAST.CDS.592, Bacillus_atrophaeus_DJHJ8__.RAST.CDS.3746, Bacillus_atrophaeus_DJHJ8__.RAST.CDS.3213, Bacillus_atrophaeus_DJHJ8__.RAST.CDS.4203, Bacillus_atrophaeus_DJHJ8__.RAST.CDS.4286, Bacillus_atrophaeus_DJHJ8__.RAST.CDS.4257, Bacillus_atrophaeus_DJHJ8__.RAST.CDS.223, Bacillus_atrophaeus_DJHJ8__.RAST.CDS.73, Bacillus_atrophaeus_DJHJ8__.RAST.CDS.3298, Bacillus_atrophaeus_DJHJ8__.RAST.CDS.149, Bacillus_atrophaeus_DJHJ8__.RAST.CDS.231, Bacillus_atrophaeus_DJHJ8__.RAST.CDS.4071, Bacillus_atrophaeus_DJHJ8__.RAST.CDS.3196, Bacillus_atrophaeus_DJHJ8__.RAST.CDS.1227, Bacillus_atrophaeus_DJHJ8__.RAST.CDS.2388, Bacillus_atrophaeus_DJHJ8__.RAST.CDS.134, Bacillus_atrophaeus_DJHJ8__.RAST.CDS.4246, Bacillus_atrophaeus_DJHJ8__.RAST.CDS.4251, Bacillus_atrophaeus_DJHJ8__.RAST.CDS.4302, Bacillus_atrophaeus_DJHJ8__.RAST.CDS.4274, Bacillus_atrophaeus_DJHJ8__.RAST.CDS.1132, Bacillus_atrophaeus_DJHJ8__.RAST.CDS.4253, Bacillus_atrophaeus_DJHJ8__.RAST.CDS.320, Bacillus_atrophaeus_DJHJ8__.RAST.CDS.4248, Bacillus_atrophaeus_DJHJ8__.RAST.CDS.3050, Bacillus_atrophaeus_DJHJ8__.RAST.CDS.3161, Bacillus_atrophaeus_DJHJ8__.RAST.CDS.4278, Bacillus_atrophaeus_DJHJ8__.RAST.CDS.1140, Bacillus_atrophaeus_DJHJ8__.RAST.CDS.4232, Bacillus_atrophaeus_DJHJ8__.RAST.CDS.4250, Bacillus_atrophaeus_DJHJ8__.RAST.CDS.4262, Bacillus_atrophaeus_DJHJ8__.RAST.CDS.1208, Bacillus_atrophaeus_DJHJ8__.RAST.CDS.1162, Bacillus_atrophaeus_DJHJ8__.RAST.CDS.4072, Bacillus_atrophaeus_DJHJ8__.RAST.CDS.251, Bacillus_atrophaeus_DJHJ8__.RAST.CDS.2276, Bacillus_atrophaeus_DJHJ8__.RAST.CDS.4272, Bacillus_atrophaeus_DJHJ8__.RAST.CDS.4235, Bacillus_atrophaeus_DJHJ8__.RAST.CDS.4244, Bacillus_atrophaeus_DJHJ8__.RAST.CDS.3315, Bacillus_atrophaeus_DJHJ8__.RAST.CDS.4258, Bacillus_atrophaeus_DJHJ8__.RAST.CDS.1065, Bacillus_atrophaeus_DJHJ8__.RAST.CDS.3227, Bacillus_atrophaeus_DJHJ8__.RAST.CDS.214, Bacillus_atrophaeus_DJHJ8__.RAST.CDS.4236, Bacillus_atrophaeus_DJHJ8__.RAST.CDS.3369, Bacillus_atrophaeus_DJHJ8__.RAST.CDS.2688, Bacillus_atrophaeus_DJHJ8__.RAST.CDS.3316, Bacillus_atrophaeus_DJHJ8__.RAST.CDS.4267, Bacillus_atrophaeus_DJHJ8__.RAST.CDS.4070, Bacillus_atrophaeus_DJHJ8__.RAST.CDS.4243, Bacillus_atrophaeus_DJHJ8__.RAST.CDS.4261, Bacillus_atrophaeus_DJHJ8__.RAST.CDS.1102, Bacillus_atrophaeus_DJHJ8__.RAST.CDS.4254, Bacillus_atrophaeus_DJHJ8__.RAST.CDS.4245, Bacillus_atrophaeus_DJHJ8__.RAST.CDS.4259, Bacillus_atrophaeus_DJHJ8__.RAST.CDS.252, Bacillus_atrophaeus_DJHJ8__.RAST.CDS.2607, Bacillus_atrophaeus_DJHJ8__.RAST.CDS.2606, Bacillus_atrophaeus_DJHJ8__.RAST.CDS.1151, Bacillus_atrophaeus_DJHJ8__.RAST.CDS.4269, Bacillus_atrophaeus_DJHJ8__.RAST.CDS.1161, Bacillus_atrophaeus_DJHJ8__.RAST.CDS.3191, Bacillus_atrophaeus_DJHJ8__.RAST.CDS.4270, Bacillus_atrophaeus_DJHJ8__.RAST.CDS.1219, Bacillus_atrophaeus_DJHJ8__.RAST.CDS.2897, Bacillus_atrophaeus_DJHJ8__.RAST.CDS.2687, Bacillus_atrophaeus_DJHJ8__.RAST.CDS.4233